One subsystem of B_wexlerae (DriesClose/Validation-PaRMMoSaHN), a genome-scale metabolic model of an organism or community that the file does not name: 8 reactions and 7 genes.

1. S-Adenosyl-L-methionine:uroporphyrin-III C-methyltransferase, EC 2.1.1.107
   2 S-Adenosyl-L-methionine + UroporphyrinogenIII <-> H+ + 2 S-Adenosyl-homocysteine + Precorrin 2  (cytosol)
   Genes: KMAKEL_00620

2. S-adenosyl-L-methionine:uroporphyrinogen-III C-methyltransferase, EC 2.1.1.107
   S-Adenosyl-L-methionine + UroporphyrinogenIII <-> H+ + S-Adenosyl-homocysteine + Precorrin 1  (cytosol)
   Genes: KMAKEL_00620

3. S-adenosyl-L-methionine:precorrin-1 C-methyltransferase, EC 2.1.1.107
   S-Adenosyl-L-methionine + Precorrin 1 <-> S-Adenosyl-homocysteine + Precorrin 2  (cytosol)
   Genes: KMAKEL_00620

4. S-adenosyl-L-methionine:cobalt-precorrin-5B (C1)-methyltransferase, EC 2.1.1.195
   S-Adenosyl-L-methionine + Cobalt-precorrin 5B <-> S-Adenosyl-homocysteine + Cobalt-precorrin 6  (cytosol)
   Genes: KMAKEL_00745

5. Cobaltochelatase, EC 4.99.1.3
   Precorrin 2 + Co2+ -> 3 H+ + Cobalt-precorrin 2  (cytosol)
   Genes: KMAKEL_03165 or KMAKEL_20630

6. cobyrinate:L-glutamine amido-ligase (ADP-forming), EC 6.3.5.11
   2 H2O + 2 ATP + 2 L-Glutamine + Cobyrinate -> 2 Phosphate + 2 H+ + 2 ADP + 2 L-Glutamate + Cob(II)yrinate diamide  (cytosol)
   Genes: KMAKEL_00720

7. cobalt-precorrin 5A acylhydrolase, EC 3.7.1.12
   H2O + Cobalt-precorrin 5 <-> H+ + Acetaldehyde + Cobalt-precorrin 5B  (cytosol)
   Genes: KMAKEL_00735

8. S-adenosyl-L-methionine:precorrin-7 C15-methyltransferase (C-12-decarboxylating), EC 2.1.1.196
   S-Adenosyl-L-methionine + Cobalt-precorrin 7 -> H+ + S-Adenosyl-homocysteine + Cobalt-precorrin 8  (cytosol)
   Genes: KMAKEL_00725

Subsystem: cob(II)yrinate a,c-diamide biosynthesis I (early cobalt insertion)